Inositol phosphate metabolism - Corynebacterium pseudotuberculosis 3/99-5
KEGG pathway cpl00562
Organism: Corynebacterium pseudotuberculosis 3/99-5 (Prokaryotes > Bacteria > Actinomycetota > Corynebacterium)
Genes are placed on KEGG's reference pathway by orthology. The organism may not use every step.
Class: Metabolism > Carbohydrate metabolism

Reactions
- 1D-myo-Inositol 3-phosphate => myo-Inositol. 1D-myo-Inositol 3-phosphate + H2O <=> myo-Inositol + Orthophosphate (R01187, EC 3.1.3.25). Catalysed by myo-inositol-1(or 4)-monophosphatase: impA (Cp3995_1391).
- Inositol 1-phosphate => myo-Inositol. Inositol 1-phosphate + H2O <=> myo-Inositol + Orthophosphate (R01185, EC 3.1.3.25). Catalysed by myo-inositol-1(or 4)-monophosphatase: impA.
- Glycerone phosphate => D-Glyceraldehyde 3-phosphate. D-Glyceraldehyde 3-phosphate <=> Glycerone phosphate (R01015, EC 5.3.1.1). Catalysed by triosephosphate isomerase (TIM): tpiA (Cp3995_1129).
- myo-Inositol 4-phosphate => myo-Inositol. myo-Inositol 4-phosphate + H2O <=> myo-Inositol + Orthophosphate (R01186, EC 3.1.3.25). Catalysed by myo-inositol-1(or 4)-monophosphatase: impA.
- D-Glucose 6-phosphate <=> 1D-myo-Inositol 3-phosphate (R07324, EC 5.5.1.4). Catalysed by myo-inositol-1-phosphate synthase: ino1 (Cp3995_0068).
